gapfilled_cpd10516_c0 (C-CoMP-STC/GEM-mit1002): Vitamin B6 metabolism
Organism: an organism or community that the file does not name
8 reactions and 8 genes.
The model file names no subsystems; reactions are grouped by the subsystem or pathway that their identifiers have in BiGG, VMH, KEGG or MetaCyc, so a group may be only a fragment of its pathway.

1. pyridoxine 5'-phosphate synthase (rxn04070_c0), EC 2.6.99.2
   1-deoxy-D-xylulose5-phosphate + 3-Amino-2-oxopropyl phosphate → 2 H2O + Phosphate + H+ + Pyridoxine phosphate  (cytosol)
   Genes: 771

2. Pyridoxine 5-phosphate:oxygen oxidoreductase (deaminating) (rxn00209_c0), EC 1.4.3.5
   O2 + Pyridoxine phosphate → Pyridoxal phosphate + H2O2  (cytosol)
   Genes: 1672 or 2621

3. D-erythrose 4-phosphate:NAD+ oxidoreductase (rxn01331_c0), EC 1.2.1.72
   H2O + NAD + D-Erythrose4-phosphate → NADH + 2 H+ + 4-Phosphoerythronate  (cytosol)
   Genes: 840

4. 4-phospho-D-erythronate:NAD+ 2-oxidoreductase (rxn02939_c0), EC 1.1.1.290
   NAD + 4-Phosphoerythronate ⇌ NADH + H+ + 2-Oxo-3-hydroxy-4-phosphobutanoate  (cytosol)
   Genes: 2447

5. O-Phospho-4-hydroxy-L-threonine:2-oxoglutarate aminotransferase (rxn03445_c0), EC 2.6.1.52
   2-Oxoglutarate + 4-(Phosphonooxy)-threonine ⇌ L-Glutamate + 2-Oxo-3-hydroxy-4-phosphobutanoate  (cytosol)
   Genes: 2107

6. Pyridoxamine-5'-phosphate:oxygen oxidoreductase (deaminating) (rxn00208_c0), EC 1.4.3.5
   H2O + O2 + Pyridoxamine phosphate → NH3 + Pyridoxal phosphate + H2O2  (cytosol)
   Genes: 1672 or 2621

7. NAD-dependent threonine 4-phosphate dehydrogenase (rxn03951_c0), EC 1.1.1.262
   NAD + 4-(Phosphonooxy)-threonine ⇌ NADH + H+ + 2-Amino-3-oxo-4-phosphonooxybutyrate  (cytosol)
   Genes: 762

8. O-Phospho-4-hydroxy-L-threonine phospho-lyase (adding water) (rxn03446_c0), EC 4.2.3.1
   H2O + 4-(Phosphonooxy)-threonine → Phosphate + 4-Hydroxy-L-threonine  (cytosol)
   Genes: 2980